F_prausnitzii_A2165 (cumbof/muODE): CMP-legionaminate biosynthesis I
Organism: an organism or community that the file does not name
3 reactions and 2 genes.

1. L-glutamine:D-fructose-6-phosphate isomerase (deaminating) (rxn00555_c0), EC 2.6.1.16
   L-Glutamine + D-fructose-6-phosphate ⇌ L-Glutamate + D-Glucosamine phosphate  (cytosol)
   Genes: CP022479_1_743
   KEGG R00768; MetaNetX MNXR106675

2. L-glutamine:D-fructose-6-phosphate isomerase (deaminating) (rxn15064_c0), EC 2.6.1.16
   L-Glutamine + 6-O-phosphonato-beta-D-fructofuranose ⇌ L-Glutamate + D-Glucosamine phosphate  (cytosol)
   Genes: CP022479_1_743

3. D-Glucosamine 1-phosphate 1,6-phosphomutase (rxn01485_c0), EC 5.4.2.10
   D-Glucosamine1-phosphate ⇌ D-Glucosamine phosphate  (cytosol)
   Genes: CP022479_1_1405
   KEGG R02060; MetaNetX MNXR102526

Genes: CP022479_1_743, CP022479_1_1405